One subsystem of 997879.7 (emmamglass/PATHGENN), a genome-scale metabolic model of Bacteroides fragilis CL03T12C07: 16 reactions and 19 genes.
The model file names no subsystems; reactions are grouped by the subsystem or pathway that their identifiers have in BiGG, VMH, KEGG or MetaCyc, so a group may be only a fragment of its pathway.
Identifiers like sld:T261_0279 are KEGG genes, often of other species, which seem to stand in for this genome's matching genes.

1. Imidazole acetaldehyde:NAD+ oxidoreductase, EC 1.2.1.3
   Imidazole acetaldehyde + H2O + NAD <-> 4-Imidazoleacetate + NADH + 2 H+  (cytosol)
   Genes: sld:T261_0279

2. Phosphoribosyladenosine Triphosphate:Pyrophosphate Phosphoribosyltransferase, EC 2.4.2.17
   ATP + PRPP -> Phosphoribosyl-ATP + PPi + H+  (cytosol)
   Genes: bfr:BF3190

3. Phosphoribosyl-Atp Pyrophosphatase, EC 3.6.1.31
   H2O + Phosphoribosyl-ATP -> Phosphoribosyl-AMP + PPi + 2 H+  (cytosol)
   Genes: bfr:BF3052

4. 1-(5-phospho-D-ribosyl)-AMP 1,6-hydrolase, EC 3.5.4.19
   H2O + Phosphoribosyl-AMP <-> phosphoribosylformiminoaicar-phosphate  (cytosol)
   Genes: bfr:BF3052

5. 1-(5-Phosphoribosyl)-5-[(5-Phosphoribosylamino)Methylideneamino]Imidazole-4-Carboxamide Ketol-Isomerase, EC 5.3.1.16
   phosphoribosylformiminoaicar-phosphate <-> phosphoribulosylformimino-AICAR-phosphate  (cytosol)
   Genes: bfg:BF638R_2898

6. GLUTAMIDOTRANS-RXN, EC 2.4.2.-, 4.1.3.-, 4.3.2.10
   phosphoribulosylformimino-AICAR-phosphate + L-Glutamine -> L-Glutamate + H+ + D-erythro-imidazol-glycerol-phosphate + AICAR  (cytosol)
   Genes: bfg:BF638R_2897 or bfr:BF3055 or rsy:RSUY_05230

7. 5-Amino-2-oxopentanoate:2-oxoglutarate aminotransferase, EC 2.6.1.9
   L-Glutamate + imidazole acetol-phosphate <-> 2-Oxoglutarate + L-histidinol-phosphate  (cytosol)
   Genes: bfr:BF3188

8. HISTIDPHOS-RXN, EC 3.1.3.15
   L-histidinol-phosphate + H2O -> Phosphate + L-Histidinol  (cytosol)
   Genes: bfr:BF3187 or bfr:BF0961 or bfr:BF1583

9. Histidinol dehydrogenase, EC 1.1.1.23
   L-Histidinol + NAD <-> NADH + H+ + L-Histidinal  (cytosol)
   Genes: bfb:VU15_13630 or tpi:TREPR_3204

10. Histidinal dehydrogenase, EC 1.1.1.23
   L-Histidinal + H2O + NAD <-> L-Histidine + NADH + 2 H+  (cytosol)
   Genes: bfb:VU15_13630 or tpi:TREPR_3204

11. L-Histidine Carboxy-Lyase (Histamine-Forming), EC 4.1.1.22, 4.1.1.28
   H+ + L-Histidine -> Histamine + CO2  (cytosol)
   Genes: bfr:BF1487

12. L-Histidine Ammonia-Lyase (Urocanate-Forming), EC 4.3.1.3
   L-Histidine -> Urocanate + NH3  (cytosol)
   Genes: bfr:BF4144

13. 4,5-Dihydro-4-oxo-5-imidazolepropanoate hydro-lyase, EC 4.2.1.49
   4-Imidazolone-5-propanoate <-> H2O + Urocanate  (cytosol)
   Genes: bfs:BF9343_3865

14. 5-Formiminotetrahydrofolate:L-glutamate N-formiminotransferase, EC 2.1.2.5
   5-Formiminotetrahydrofolate + L-Glutamate <-> N-Formimino-L-glutamate + Tetrahydrofolate  (cytosol)
   Genes: bfr:BF4147 or mgin:FRZ54_10445

15. D-erythro-1-(Imidazol-4-yl)glycerol 3-phosphate hydro-lyase, EC 4.2.1.19
   D-erythro-imidazol-glycerol-phosphate -> imidazole acetol-phosphate + H2O  (cytosol)
   Genes: bfr:BF3187

16. 4-imidazolone-5-propanoate amidohydrolase, EC 3.5.2.7
   4-Imidazolone-5-propanoate + H2O -> N-Formimino-L-glutamate  (cytosol)
   Genes: bfg:BF638R_4005

Subsystem: Histidine metabolism